Model Exported from COBRA Toolbox (arendma/COMMIT): Porphyrin and chlorophyll metabolism
Organism: Chlamydomonas reinhardtii
58 reactions and 65 genes.

1. heme c ligase (mitochondria), EC 4.4.1.17
   Apocytochrome c + Protoheme <-> Cytochrome c  (mitochondria)
   Genes: Cre12.g525700.t1.2 or Cre16.g690050.t1.2

2. chlorophyllase, EC 3.1.1.14
   Chlorophyll a + H2O -> Chlorophyllide a + Phytol  (chloroplast)
   Genes: Cre12.g484750.t1.1 or Cre03.g148750.t1.2

3. chlorophyllide a demetalase
   Chlorophyllide a <-> Magnesium + Pheophorbide a  (chloroplast)

4. Mg-protoporphyrin IX magnesium-lyase, EC 6.6.1.1
   ATP + H2O + Magnesium + Protoporphyrin IX -> ADP + H+ + Magnesium protoporphyrin IX + Phosphate  (chloroplast)
   Genes: (Cre05.g242000.t1.2 and Cre11.g477625.t1.1 and Cre06.g306300.t1.2) or (Cre05.g242000.t1.2 and Cre07.g325500.t1.1 and Cre06.g306300.t1.2) or (Cre05.g242000.t1.2 and Cre11.g477625.t1.1 and Cre12.g510800.t1.2) or (Cre05.g242000.t1.2 and Cre07.g325500.t1.1 and Cre12.g510800.t1.2)

5. S-adenosyl-L-methionine:Mg-protoporphyrin IX methyltransferase
   S-Adenosyl-L-methionine + Magnesium protoporphyrin IX <-> S-Adenosyl-L-homocysteine + H+ + Magnesium protoporphyrin IX monomethyl ester  (chloroplast)
   Genes: Cre12.g498550.t1.1

6. Mg-protoporphyrin IX monomethyl ester (oxidative) cyclase I
   H+ + Magnesium protoporphyrin IX monomethyl ester + NADPH + O2 -> H2O + 13(1)-Hydroxy-magnesium-protoporphyrin IX 13-monomethyl ester + NADP+  (chloroplast)
   Genes: Cre12.g510050.t1.2 or Cre07.g346050.t1.2 or Cre07.g346050.t2.1

7. Mg-protoporphyrin IX monomethyl ester (oxidative) cyclase II, EC 1.14.13.81
   2 H+ + 13(1)-Hydroxy-magnesium-protoporphyrin IX 13-monomethyl ester + NADPH + O2 -> 2 H2O + NADP+ + 13(1)-Oxo-magnesium-protoporphyrin IX 13-monomethyl ester  (chloroplast)
   Genes: Cre12.g510050.t1.2 or Cre07.g346050.t1.2 or Cre07.g346050.t2.1

8. Mg-protoporphyrin IX monomethyl ester (oxidative) cyclase III
   NADPH + O2 + 13(1)-Oxo-magnesium-protoporphyrin IX 13-monomethyl ester -> Divinylprotochlorophyllide a + 2 H2O + NADP+  (chloroplast)
   Genes: Cre12.g510050.t1.2 or Cre07.g346050.t1.2 or Cre07.g346050.t2.1

9. divinylprotochlorophyllide vinyl-reductase
   Divinylprotochlorophyllide a + H+ + NADPH <-> NADP+ + Protochlorophyllide a  (chloroplast)
   Genes: Cre01.g042800.t1.2

10. protochlorophyllide oxidoreductase (light-dependent, 450 nm)
   H+ + NADPH + Protochlorophyllide a + photon (417 to 472 nm, indigo/blue) -> Chlorophyllide a + NADP+  (chloroplast)
   Genes: Cre01.g015350.t1.1

11. chlorophyllide a oxidase
   Chlorophyllide a + O2 <-> Chlorophyllide b + H2O  (chloroplast)
   Genes: Cre01.g043350.t1.2

12. 7(1)-hydroxychlorophyllide-a:NADP+ oxidoreductase
   Chlorophyllide b + H+ + NADPH -> 7(1)-Hydroxychlorophyllide a + NADP+  (chloroplast)
   Genes: Cre12.g517700.t1.2 or Cre14.g608800.t1.2

13. divinyl chlorophyllide vinyl-reductase, EC 1.3.1.75
   Divinyl chlorophyllide a + H+ + NADPH <-> Chlorophyllide a + NADP+  (chloroplast)
   Genes: Cre01.g042800.t1.2

14. protochlorophyllide oxidoreductase (light-dependent, 648 nm)
   H+ + NADPH + Protochlorophyllide a + photon (608 to 666 nm, orange/red) -> Chlorophyllide a + NADP+  (chloroplast)
   Genes: Cre01.g015350.t1.1

15. protochlorophyllide reductase (light-independent)
   2 ATP + Reduced ferredoxin + 2 H2O + Protochlorophyllide a -> 2 ADP + Chlorophyllide a + Oxidized ferredoxin + 2 H+ + 2 Phosphate  (chloroplast)
   Genes: Cre03.g193950.t1.2 and chlB and chlL and chlN Closed in the default model.

16. divinylprotochlorophyllide oxidoreductase (light-dependent, 450 nm)
   Divinylprotochlorophyllide a + H+ + NADPH + photon (417 to 472 nm, indigo/blue) -> Divinyl chlorophyllide a + NADP+  (chloroplast)
   Genes: Cre01.g015350.t1.1

17. divinylprotochlorophyllide oxidoreductase (light-dependent, 648 nm)
   Divinylprotochlorophyllide a + H+ + NADPH + photon (608 to 666 nm, orange/red) -> Divinyl chlorophyllide a + NADP+  (chloroplast)
   Genes: Cre01.g015350.t1.1

18. pheophorbide demethoxycarbonylase
   3 H+ + Pheophorbide a <-> methyl formate + Pyropheophorbide a  (chloroplast)

19. Phytol kinase
   CTP + Phytol -> CDP + 2 H+ + Phytyl phosphate  (chloroplast)
   Genes: Cre09.g396250.t1.2 or Cre06.g262450.t1.1

20. chlorophyll a synthase (geranylgeranyl), EC 2.5.1, 2.5.1.62
   Chlorophyllide a + Geranylgeranyl diphosphate -> geranylgeranyl-Chlorophyllide a + H+ + Diphosphate  (thylakoid Lumen)
   Genes: Cre06.g294750.t1.2

21. geranylgeranyl-chlorophyllide a reductase, EC 1.3.1.83
   geranylgeranyl-Chlorophyllide a + 3 H+ + 3 NADPH -> Chlorophyll a + 3 NADP+  (thylakoid Lumen)
   Genes: Cre01.g050950.t1.2

22. chlorophyll a demetalase
   Chlorophyll a + H+ <-> Magnesium + Pheophytin a  (thylakoid Lumen)
   Genes: PSBW

23. chlorophyll a epimerase
   Chlorophyll a <-> Chlorophyll a'  (thylakoid Lumen)
   Genes: Cre10.g420350.t1.2 and Cre12.g486300.t1.2 and Cre12.g560950.t1.2 and Cre17.g724300.t1.2 and Cre02.g082500.t1.1 and Cre03.g165100.t1.2 and Cre09.g412100.t1.2 and Cre05.g238332.t1.1

24. chlorophyll a synthase (phytyl), EC 2.5.1.62
   Chlorophyllide a + Phytyl diphosphate -> Chlorophyll a + H+ + Diphosphate  (thylakoid Lumen)
   Genes: Cre06.g294750.t1.2

25. chlorophyll b synthase (geranylgeranyl)
   Chlorophyllide b + Geranylgeranyl diphosphate -> geranylgeranyl-Chlorophyllide b + H+ + Diphosphate  (thylakoid Lumen)
   Genes: Cre06.g294750.t1.2

26. geranylgeranyl-chlorophyllide b reductase
   geranylgeranyl-Chlorophyllide b + 3 H+ + 3 NADPH -> Chlorophyll b + 3 NADP+  (thylakoid Lumen)
   Genes: Cre01.g050950.t1.2

27. chlorophyll b synthase (phytyl), EC 2.5.1.62
   Chlorophyllide b + Phytyl diphosphate -> Chlorophyll b + H+ + Diphosphate  (thylakoid Lumen)
   Genes: Cre06.g294750.t1.2

28. heme o synthase (mitochondria), EC 2.5.1.-
   trans,trans-Farnesyl diphosphate + H2O + Protoheme -> H+ + Heme O + Diphosphate  (mitochondria)
   Genes: Cre12.g516350.t1.2

29. heme a synthase (mitochondria), EC 1.3
   H2O + Heme O -> 5 H+ + Heme A  (mitochondria)
   Genes: Cre02.g082700.t1.2

30. heme oxygenase, EC 1.14.99.3
   3 H+ + 3 NADPH + 3 O2 + Protoheme -> Biliverdin + Carbon monoxide + Fe2+ + 3 H2O + 3 NADP+  (cytosol)
   Genes: Cre11.g467753.t1.1

31. coproporphyrinogen I oxidase
   Coproporphyrinogen I + NADP+ <-> Coproporphyrin I + 5 H+ + NADPH  (chloroplast)

32. coproporphyrinogen III oxidase
   Coproporphyrinogen III + 6 NADP+ <-> Coproporphyrin III + 6 NADPH  (chloroplast)

33. glutamate-1-semialdehyde aminotransferase, EC 5.4.3.8
   L-Glutamate 1-semialdehyde <-> 5-Amino-4-oxopentanoate + H+  (chloroplast)
   Genes: Cre03.g158000.t1.2

34. porphobilinogen synthase, EC 4.2.1.24
   2 5-Amino-4-oxopentanoate + H+ -> 2 H2O + Porphobilinogen  (chloroplast)
   Genes: Cre02.g091050.t1.2

35. porphobilinogen deaminase, EC 2.5.1.61, 4.3.1.8
   H2O + 4 Porphobilinogen <-> Hydroxymethylbilane + 4 Ammonium  (chloroplast)
   Genes: Cre16.g663900.t1.2 or Cre02.g113850.t1.1

36. uroporphyrinogen I synthase
   Hydroxymethylbilane -> H2O + Uroporphyrinogen I  (chloroplast)

37. uroporphyrinogen I reductase
   NADPH + Uroporphyrinogen I <-> 7 H+ + NADP+ + Uroporphyrin I  (chloroplast)

38. uroporphyrinogen decarboxylase (uroporphyrinogen I), EC 4.1.1.37
   4 H+ + Uroporphyrinogen I -> 4 CO2 + Coproporphyrinogen I  (chloroplast)
   Genes: Cre11.g467700.t1.1 or Cre02.g073700.t1.2 or Cre02.g073700.t2.1 or Cre02.g076300.t1.1

39. uroporphyrinogen III synthase, EC 4.2.1.75
   Hydroxymethylbilane -> H2O + Uroporphyrinogen III  (chloroplast)
   Genes: Cre09.g409100.t1.2

40. uroporphyrinogen III oxidase
   NADP+ + Uroporphyrinogen III <-> 5 H+ + NADPH + Uroporphyrin III  (chloroplast)

41. uroporphyrinogen methyltransferase, EC 2.1.1.107
   2 S-Adenosyl-L-methionine + Uroporphyrinogen III -> 2 S-Adenosyl-L-homocysteine + dihydrosirohydrochlorin + 2 H+  (chloroplast)
   Genes: Cre09.g396401.t1.1 or Cre12.g538650.t1.1

42. precorrin 2 dehydrogenase
   dihydrosirohydrochlorin + H+ + NADP+ <-> NADPH + Sirohydrochlorin  (chloroplast)

43. sirohydrochlorin ferrochelatase, EC 4.99.1.4
   Fe2+ + Sirohydrochlorin -> Siroheme  (chloroplast)
   Genes: Cre04.g214100.t1.2

44. uroporphyrinogen decarboxylase (uroporphyrinogen III), EC 4.1.1.37
   4 H+ + Uroporphyrinogen III -> 4 CO2 + Coproporphyrinogen III  (chloroplast)
   Genes: Cre11.g467700.t1.1 or Cre02.g073700.t1.2 or Cre02.g073700.t2.1 or Cre02.g076300.t1.1

45. coproporphyrinogen III oxidase (O2 required), EC 1.3.3.3
   Coproporphyrinogen III + 2 H+ + 2 O2 -> 2 CO2 + 2 Hydrogen peroxide + Protoporphyrinogen IX  (chloroplast)
   Genes: Cre02.g085450.t1.2 or Cre02.g092600.t1.2

46. protoporphyrinogen IX oxidase, EC 1.3.3.4
   3 O2 + Protoporphyrinogen IX -> 3 Hydrogen peroxide + Protoporphyrin IX  (chloroplast)
   Genes: Cre09.g396300.t1.2

47. ferrochelatase, EC 4.99.1.1
   Fe2+ + Protoporphyrin IX -> Protoheme  (chloroplast)
   Genes: Cre07.g339750.t1.2 or Cre07.g339750.t2.1

48. heme c ligase (chloroplast), EC 4.4.1.17
   Apocytochrome c + Protoheme <-> Cytochrome c  (chloroplast)
   Genes: Cre12.g525700.t1.2 or Cre16.g690050.t1.2

49. heme oxygenase, chloroplast
   3 H+ + 3 NADPH + 3 O2 + Protoheme -> Biliverdin + Carbon monoxide + Fe2+ + 3 H2O + 3 NADP+  (chloroplast)
   Genes: Cre10.g423500.t1.2

50. biliverdin reductase (nad(p)h), EC 1.3.1.24
   Biliverdin + H+ + NADPH -> Bilirubin + NADP+  (chloroplast)
   Genes: Cre06.g300700.t1.1

51. (3Z)-phycocyanobilin:ferredoxin oxidoreductase
   Biliverdin + 2 Reduced ferredoxin -> 2 Oxidized ferredoxin + (2R,3Z)-phycocyanobilin  (chloroplast)
   Genes: Cre13.g587100.t1.2

52. ferroxidase, EC 1.16.3.1
   4 Fe2+ + 4 H+ + O2 -> 4 Fe3+ + 2 H2O  (chloroplast)
   Genes: Cre12.g531200.t1.1 or Cre09.g393150.t1.2

53. apoferritin Fe3-loading reaction (spontaneous)
   Apoferritin + Fe3+ -> Transferrin[Fe(III)]2  (chloroplast)
   Genes: Cre13.g574500.t1.1 and Cre09.g387800.t1.2

54. transferrin[Fe(II)]2:NAD+ oxidoreductase, EC 1.16.1.2
   H+ + NADH + Transferrin[Fe(III)]2 <-> NAD+ + Transferrin[Fe(II)]2  (chloroplast)
   Genes: Cre04.g227400.t1.2

55. release of Fe(II) from transferrin
   Transferrin[Fe(II)]2 -> Apotransferrin + Fe2+  (chloroplast)
   Genes: Cre13.g574500.t1.1 and Cre09.g387800.t1.2

56. coproporphyrinogen-III:S-adenosyl-L-methionine oxidoreductase(decarboxylating)
   2 S-Adenosyl-L-methionine + Coproporphyrinogen III -> 2 CO2 + 2 5'-Deoxyadenosine + 2 L-Methionine + Protoporphyrinogen IX  (chloroplast)
   Genes: Cre03.g171461.t1.1

57. glutamyl-tRNA reductase, EC 1.2.1.70
   L-Glutamyl-tRNA(Glu) + 2 H+ + NADPH -> L-Glutamate 1-semialdehyde + NADP+ + tRNA(Glu)  (chloroplast)
   Genes: Cre07.g342150.t1.2

58. glutamyl-tRNA synthetase, EC 6.1.1, 6.1.1.17, 6.1.1.24
   ATP + L-Glutamate + tRNA(Glu) -> AMP + L-Glutamyl-tRNA(Glu) + H+ + Diphosphate  (chloroplast)

Genes: PSBW, Cre10.g420350.t1.2, Cre12.g486300.t1.2, Cre12.g560950.t1.2, Cre17.g724300.t1.2, Cre02.g082500.t1.1, Cre03.g165100.t1.2, Cre09.g412100.t1.2, Cre05.g238332.t1.1, Cre01.g043350.t1.2, Cre01.g042800.t1.2, Cre03.g158000.t1.2, Cre12.g525700.t1.2, Cre16.g690050.t1.2, Cre12.g498550.t1.1, Cre16.g663900.t1.2, Cre02.g113850.t1.1, Cre04.g227400.t1.2, Cre13.g574500.t1.1, Cre09.g387800.t1.2, Cre06.g300700.t1.1, Cre12.g484750.t1.1, Cre03.g148750.t1.2, Cre06.g294750.t1.2, Cre02.g085450.t1.2, Cre02.g092600.t1.2, Cre01.g015350.t1.1, Cre07.g339750.t1.2, Cre07.g339750.t2.1, Cre12.g531200.t1.1, Cre09.g393150.t1.2, Cre01.g050950.t1.2, Cre07.g342150.t1.2, Cre02.g082700.t1.2, Cre12.g516350.t1.2, Cre11.g467753.t1.1, Cre12.g510050.t1.2, Cre07.g346050.t1.2, Cre07.g346050.t2.1, Cre05.g242000.t1.2, Cre11.g477625.t1.1, Cre06.g306300.t1.2, Cre07.g325500.t1.1, Cre12.g510800.t1.2, Cre03.g193950.t1.2, chlB, chlL, chlN, Cre02.g091050.t1.2, Cre09.g396300.t1.2, Cre04.g214100.t1.2, Cre09.g396401.t1.1, Cre12.g538650.t1.1, Cre09.g409100.t1.2, Cre11.g467700.t1.1, Cre02.g073700.t1.2, Cre02.g073700.t2.1, Cre02.g076300.t1.1, Cre12.g517700.t1.2, Cre14.g608800.t1.2, Cre03.g171461.t1.1, Cre09.g396250.t1.2, Cre06.g262450.t1.1, Cre10.g423500.t1.2, Cre13.g587100.t1.2